Cardiolipin Biosynthesis CL(i-12:0/a-21:0/i-16:0/i-15:0) (SMP0050602, PW051510)

Organism: Homo sapiens
Category: Disease

Description
Cardiolipin (CL) is an important component of the inner mitochondrial membrane where it constitutes about 20% of the total lipid composition. It is essential for the optimal function of numerous enzymes that are involved in mitochondrial energy metabolism. (Wikipedia) Cardiolipin biosynthesis occurs mainly in the mitochondria, but there also exists an alternative synthesis route for CDP-diacylglycerol that takes place in the endoplasmic reticulum. This second route may supplement this pathway. All membrane-localized enzymes are coloured dark green in the image. First, dihydroxyacetone phosphate (or glycerone phosphate) from glycolysis is used by the cytosolic enzyme glycerol-3-phosphate dehydrogenase [NAD(+)] to synthesize sn-glycerol 3-phosphate. Second, the mitochondrial outer membrane enzyme glycerol-3-phosphate acyltransferase esterifies an acyl-group to the sn-1 position of sn-glycerol 3-phosphate to form 1-acyl-sn-glycerol 3-phosphate (lysophosphatidic acid or LPA). Third, the enzyme 1-acyl-sn-glycerol-3-phosphate acyltransferase converts LPA into phosphatidic acid (PA or 1,2-diacyl-sn-glycerol 3-phosphate) by esterifying an acyl-group to the sn-2 position of the glycerol backbone. PA is then transferred to the inner mitochondrial membrane to continue cardiolipin synthesis. Fourth, magnesium-dependent phosphatidate cytidylyltransferase catalyzes the conversion of PA into CDP-diacylglycerol. Fifth, CDP-diacylglycerol--glycerol-3-phosphate 3-phosphatidyltransferase synthesizes phosphatidylglycerophosphate (PGP). Sixth, phosphatidylglycerophosphatase and protein-tyrosine phosphatase dephosphorylates PGP to form phosphatidylglycerol (PG). Last, cardiolipin synthase catalyzes the synthesis of cardiolipin by transferring a phosphatidyl group from a second CDP-diacylglycerol to PG. It requires a divalent metal cation cofactor. Newly synthesized cardiolipins undergo remodeling, a process carried out by the enzyme tafazzin. A mutated tafazzin gene disrupts this post-synthetic remodeling and causes Barth syndrome (BTHS), an X-linked human disease (PMID: 16973164). BTHS patients seem to lack acyl specificity and consequently, many potential cardiolipin species can exist (PMID: 16226238).

Reactions
1. NADH + Dihydroxyacetone phosphate + Hydrogen Ion => NAD + Glycerol 3-phosphate; enzyme: Glycerol-3-phosphate dehydrogenase [NAD(+)], cytoplasmic (GPD1)
2. Isododecanoyl-CoA + Glycerol 3-phosphate => Coenzyme A + LPA(i-12:0/0:0); enzyme: Glycerol-3-phosphate acyltransferase 1, mitochondrial (GPAM)
3. LPA(i-12:0/0:0) + Anteisoheneicosanoyl-CoA => Coenzyme A + PA(i-12:0/a-21:0); enzyme: 1-acyl-sn-glycerol-3-phosphate acyltransferase epsilon (AGPAT5)
4. Cytidine triphosphate + PA(i-12:0/a-21:0) => CDP-DG(i-12:0/a-21:0) + Pyrophosphate; enzyme: Phosphatidate cytidylyltransferase 2 (CDS2); EC 2.7.7.41
5. CDP-DG(i-12:0/a-21:0) + Glycerol 3-phosphate => Cytidine monophosphate + PGP(i-12:0/a-21:0); enzyme: CDP-diacylglycerol--glycerol-3-phosphate 3-phosphatidyltransferase, mitochondrial (PGS1); EC 2.7.8.5
6. Water + PGP(i-12:0/a-21:0) => Phosphate + PG(i-12:0/a-21:0); enzyme: Phosphatidylglycerophosphatase and protein-tyrosine phosphatase 1 (PTPMT1)
7. CDP-DG(i-16:0/i-15:0) + PG(i-12:0/a-21:0) => Cytidine monophosphate + CL(i-12:0/a-21:0/i-16:0/i-15:0); enzyme: Cardiolipin synthase (CRLS1)

Linked pathways
Glycolysis via Dihydroxyacetone phosphate

Proteins
Phosphatidate cytidylyltransferase 2 (CDS2, O95674); Cardiolipin synthase (CRLS1, Q9UJA2); CDP-diacylglycerol--glycerol-3-phosphate 3-phosphatidyltransferase, mitochondrial (PGS1, Q32NB8); Glycerol-3-phosphate acyltransferase 1, mitochondrial (GPAM, Q9HCL2); Glycerol-3-phosphate dehydrogenase [NAD(+)], cytoplasmic (GPD1, P21695); Phosphatidylglycerophosphatase and protein-tyrosine phosphatase 1 (PTPMT1, Q8WUK0); 1-acyl-sn-glycerol-3-phosphate acyltransferase epsilon (AGPAT5, Q9NUQ2)

Metabolites
Anteisoheneicosanoyl-CoA; CDP-DG(i-12:0/a-21:0); CDP-DG(i-16:0/i-15:0); CL(i-12:0/a-21:0/i-16:0/i-15:0); Coenzyme A; Cytidine monophosphate; Cytidine triphosphate; Dihydroxyacetone phosphate; Glycerol 3-phosphate; Hydrogen Ion; Isododecanoyl-CoA; LPA(i-12:0/0:0); NAD; NADH; PA(i-12:0/a-21:0); PG(i-12:0/a-21:0); PGP(i-12:0/a-21:0); Phosphate; Pyrophosphate; Water

References
PMID 16678169, PMID 21173190, PMID 22409430, PMID 18238778, PMID 16460752, PMID 24549054, PMID 7772607, PMID 14702039, PMID 17974005